Fructose and mannose metabolism in Arcobacter nitrofigilis (strain ATCC 33309 / DSM 7299 / LMG 7604 / NCTC 12251 / CI)
Subsystem of Path2Models BMID000000140561, a genome-scale metabolic model of Arcobacter nitrofigilis (strain ATCC 33309 / DSM 7299 / LMG 7604 / NCTC 12251 / CI). It holds 12 reactions and 9 genes.
The model assigns no subsystems; reactions are grouped by the KEGG pathway of their KEGG reaction, so a group may be only a fragment of its pathway. Arrows are two-way because the pipeline did not curate directions.

reaction | equation | compartment | EC | gene rule | PMID
MNXR2184_i: D-fructose-1,6-bisphosphate D-glyceraldehyde-3-phosphate-lyase (glycerone-phosphate-forming) | D-fructofuranose 1,6-bisphosphate(4-) <-> D-glyceraldehyde 3-phosphate + glycerone phosphate | intracellular | 4.1.2.13 | Arnit_0611 | -
MNXR5115_i: D-glyceraldehyde-3-phosphate aldose-ketose-isomerase | glycerone phosphate <-> D-glyceraldehyde 3-phosphate | intracellular | 5.3.1.1 | Arnit_0424 | -
MNXR2185_i: D-Fructose 1-phosphate D-glyceraldehyde-3-phosphate-lyase | D-glyceraldehyde + glycerone phosphate <-> D-fructofuranose 1-phosphate(2-) | intracellular | 4.1.2.13 | Arnit_0611 | -
MNXR2194_i: L-Fuculose-1-phosphate lactaldehyde-lyase | (S)-lactaldehyde + glycerone phosphate <-> L-fuculose 1-phosphate(2-) | intracellular | 4.1.2.17 | Arnit_1906 | -
MNXR39683_i: D-Fructose-1,6-bisphosphate 1-phosphohydrolase | H2O + D-fructofuranose 1,6-bisphosphate(4-) <-> beta-D-fructofuranose 6-phosphate(2-) + phosphate | intracellular | 3.1.3.11 | Arnit_1720 | -
MNXR39694_i: ATP:D-fructose-6-phosphate 1-phosphotransferase | H(+) + D-fructofuranose 1,6-bisphosphate(4-) + ADP <-> ATP + beta-D-fructofuranose 6-phosphate(2-) | intracellular | 2.7.1.11 | Arnit_1720 | -
MNXR39690_i: diphosphate:D-fructose-6-phosphate 1-phosphotransferase | H(+) + D-fructofuranose 1,6-bisphosphate(4-) + phosphate <-> diphosphate(3-) + beta-D-fructofuranose 6-phosphate(2-) | intracellular | 2.7.1.90 | Arnit_1720 | -
MNXR4351_i: D-mannose 6-phosphate 1,6-phosphomutase | alpha-D-mannose 1-phosphate(2-) <-> D-mannopyranose 6-phosphate(2-) | intracellular | 5.4.2.8 | Arnit_0104 | -
MNXR2597_i: GDP-L-fucose:NADP+ 4-oxidoreductase (3,5-epimerizing) | H(+) + GDP-4-dehydro-6-deoxy-alpha-D-mannose(2-) + NADPH <-> GDP-beta-L-fucose(2-) + NADP(+) | intracellular | 1.1.1.271 | Arnit_2928 | -
MNXR59462_i: R03234 | H(+) + NADPH + L-sorbose 1-phosphate <-> D-glucitol 6-phosphate + NADP(+) | intracellular | 1.1.1.- | Arnit_1830 | -
MNXR8551_i: L-Rhamnonate hydro-lyase | H2O + 2-dehydro-3-deoxy-L-rhamnonate <-> L-rhamnonate | intracellular | 4.2.1.90 | Arnit_0012 | -
MNXR7333_i: alpha-D-mannosyl-3-phosphoglycerate phosphohydrolase | 2-(alpha-D-mannosyl)-D-glycerate + phosphate <-> 2-(alpha-D-mannosyl)-3-phosphonatoglycerate(3-) + H2O | intracellular | 3.1.3.70 | Arnit_0209 | -